Pentose and glucuronate interconversions in Mageeibacillus indolicus UPII9-5
Subsystem of KBase model GCF_000025225.2, a genome-scale metabolic model of Mageeibacillus indolicus UPII9-5. It holds 3 reactions and 2 genes.
The model file names no subsystems; reactions are grouped by the subsystem or pathway that their identifiers have in BiGG, VMH, KEGG or MetaCyc, so a group may be only a fragment of its pathway.

1. D-xylose aldose-ketose-isomerase, EC 5.3.1.5
   Xylose <-> D-Lyxulose  (cytosol)
   Genes: HMPREF0868_RS06835

2. ATP:D-xylulose 5-phosphotransferase, EC 2.7.1.17
   ATP + D-Lyxulose <-> ADP + H+ + D-Xylulose5-phosphate  (cytosol)
   Genes: HMPREF0868_RS06830

3. UTP:alpha-D-glucose-1-phosphate uridylyltransferase, EC 2.7.7.9
   UTP + Glucose-1-phosphate -> PPi + UDP-glucose  (cytosol)

Genes: HMPREF0868_RS06830, HMPREF0868_RS06835